One subsystem of agita_genomic (mishakula-group/Dechloromonas_agitata_GSM), a genome-scale metabolic model of an organism or community that the file does not name: 6 reactions and 5 genes.
The model file names no subsystems; reactions are grouped by the subsystem or pathway that their identifiers have in BiGG, VMH, KEGG or MetaCyc, so a group may be only a fragment of its pathway.

- O-Succinylhomoserine0 [agitata_c] + Selenocysteine0 [agitata_c] + 0.01 agitata_rxn03383_agitata_c0_agitata_c upper bound [fraction_reaction] <=> H+0 [agitata_c] + Selenocystathionine0 [agitata_c] + Succinate0 [agitata_c] + 0.01 agitata_rxn03383_agitata_c0_agitata_c lower bound [fraction_reaction]. O4-succinyl-L-homoserine:L-selenocysteine Se-(3-amino-3-carboxypropyl)transferase (EC 2.5.1.48), encoded by agitata_NZ_KI912532_1_90065_88902.
- O-Phosphorylhomoserine0 [agitata_c] + Selenocysteine0 [agitata_c] + 0.01 agitata_rxn06820_agitata_c0_agitata_c upper bound [fraction_reaction] <=> H+0 [agitata_c] + Phosphate0 [agitata_c] + Selenocystathionine0 [agitata_c] + 0.01 agitata_rxn06820_agitata_c0_agitata_c lower bound [fraction_reaction]. O-phosphorylhomoserine:selenocysteine Se-(3-amino-3-carboxypropyl)transferase (EC 2.5.1.48), encoded by agitata_NZ_KI912532_1_90065_88902.
- Methylselenic acid0 [agitata_c] + 2 H+0 [agitata_c] + 2 NADPH0 [agitata_c] + 0.01 agitata_rxn16213_agitata_c0_agitata_c upper bound [fraction_reaction] => Methaneselenol0 [agitata_c] + 2 H2O0 [agitata_c] + 2 NADP0 [agitata_c]. methaneselenol:NADP+ oxidoreductase (EC 1.8.1.9, 1.6.4.5), encoded by agitata_NZ_KI912532_1_3294068_3295003.
- H2O0 [agitata_c] + Selenomethionine0 [agitata_c] + 0.01 agitata_rxn03263_agitata_c0_agitata_c upper bound [fraction_reaction] <=> 2-Oxobutyrate0 [agitata_c] + Methaneselenol0 [agitata_c] + NH30 [agitata_c] + 0.01 agitata_rxn03263_agitata_c0_agitata_c lower bound [fraction_reaction]. Selenomethionine methanethiol-lyase (deaminating) (EC 4.4.1.11), encoded by agitata_NZ_KI912532_1_3148536_3149792 or agitata_NZ_KI912532_1_89936_88902.
- O-Phospho-L-homoserine0 [agitata_c] + Selenocysteine0 [agitata_c] + 0.01 agitata_rxn15500_agitata_c0_agitata_c upper bound [fraction_reaction] => Phosphate0 [agitata_c] + Selenocystathionine0 [agitata_c]. O-phosphorylhomoserine:selenocysteine Se-(3-amino-3-carboxypropyl)transferase (EC 2.5.1.48), encoded by agitata_NZ_KI912532_1_90065_88902.
- 5-Methyltetrahydropteroyltri-L-glutamate0 [agitata_c] + Selenohomocysteine0 [agitata_c] + 0.01 agitata_rxn16206_agitata_c0_agitata_c upper bound [fraction_reaction] <=> Tetrahydropteroyltri-L-glutamate0 [agitata_c] + Selenomethionine0 [agitata_c] + 0.01 agitata_rxn16206_agitata_c0_agitata_c lower bound [fraction_reaction]. 5-methyltetrahydropteroyltri-L-glutamate:L-selenohomocysteine Se-methyltransferase (EC 2.1.1.13), encoded by agitata_NZ_KI912532_1_830171_833677.

Subsystem: Selenocompound metabolism